Starch and sucrose metabolism in Homo sapiens
Subsystem of blankName (saracardoso/Metabolic_Models), a genome-scale metabolic model of Homo sapiens. It holds 38 reactions and 31 genes.

- H2O + 2 NAD+ + UDP-glucose -> 3 H+ + 2 NADH + UDP-glucuronate in the cytosol. MAR04122 (EC 1.1.1.22), encoded by UGDH. PMID 9737970, 9850599.
- H2O + trehalose -> 2 glucose in the extracellular. MAR04837 (EC 3.2.1.28), encoded by TREH or PGGHG. PMID 5125320, 8222277, 8773341, 9427547. Closed in the default model.
- UDP-glucose -> H+ + UDP + glycogen in the cytosol. MAR09727 (EC 2.4.1.11), encoded by GYS1 or GYS2 or PPP1R3C or PPP1R3B. Closed in the default model.
- H2O + maltodecaose -> fructose + maltononaose in the cytosol. MAR08568 (EC 3.2.1.1), encoded by LYZL1 or AMY1B or AMY1C or AMY1A or AMY2B or AMY2A. Closed in the default model.
- 2 H2O + maltononaose -> 2 fructose + maltoheptaose in the cytosol. MAR08570 (EC 3.2.1.1), encoded by LYZL1 or AMY1B or AMY1C or AMY1A or AMY2B or AMY2A. Closed in the default model.
- H2O + maltoheptaose -> fructose + maltohexaose in the cytosol. MAR08572 (EC 3.2.1.1), encoded by LYZL1 or AMY1B or AMY1C or AMY1A or AMY2B or AMY2A. Closed in the default model.
- H2O + maltohexaose -> fructose + maltopentaose in the cytosol. MAR08574 (EC 3.2.1.1), encoded by LYZL1 or AMY1B or AMY1C or AMY1A or AMY2B or AMY2A. Closed in the default model.
- H2O + maltopentaose -> fructose + maltotetraose in the cytosol. MAR08576 (EC 3.2.1.1), encoded by LYZL1 or AMY1B or AMY1C or AMY1A or AMY2B or AMY2A. Closed in the default model.
- H2O + maltotetraose -> fructose + maltotriose in the cytosol. MAR08578 (EC 3.2.1.1), encoded by LYZL1 or AMY1B or AMY1C or AMY1A or AMY2B or AMY2A.
- H2O + maltotriose -> glucose + maltose in the cytosol. MAR08591 (EC 3.2.1.20), encoded by GANC or MGAM. Closed in the default model.
- H2O + maltose -> 2 fructose in the cytosol. MAR08582 (EC 3.2.1.1), encoded by LYZL1 or AMY1B or AMY1C or AMY1A or AMY2B or AMY2A. Closed in the default model.
- H2O + maltose -> 2 glucose in the cytosol. MAR08587 (EC 3.2.1.20), encoded by GANC or MGAM. Closed in the default model.
- H2O + maltotriose -> fructose + maltose in the cytosol. MAR08580 (EC 3.2.1.1), encoded by LYZL1 or AMY1B or AMY1C or AMY1A or AMY2B or AMY2A.
- H2O + maltodecaose -> glucose + maltononaose in the extracellular. MAR08569 (EC 3.2.1.1), encoded by LYZL1 or AMY1B or AMY1C or AMY1A or AMY2B or AMY2A. Closed in the default model.
- 2 H2O + maltononaose -> 2 glucose + maltoheptaose in the extracellular. MAR08571 (EC 3.2.1.1), encoded by LYZL1 or AMY1B or AMY1C or AMY1A or AMY2B or AMY2A. Closed in the default model.
- H2O + maltoheptaose -> glucose + maltohexaose in the extracellular. MAR08573 (EC 3.2.1.1), encoded by LYZL1 or AMY1B or AMY1C or AMY1A or AMY2B or AMY2A. Closed in the default model.
- H2O + maltohexaose -> glucose + maltopentaose in the extracellular. MAR08575 (EC 3.2.1.1), encoded by LYZL1 or AMY1B or AMY1C or AMY1A or AMY2B or AMY2A. Closed in the default model.
- H2O + maltopentaose -> glucose + maltotetraose in the extracellular. MAR08577 (EC 3.2.1.1), encoded by LYZL1 or AMY1B or AMY1C or AMY1A or AMY2B or AMY2A. Closed in the default model.
- H2O + maltotetraose -> glucose + maltotriose in the extracellular. MAR08579 (EC 3.2.1.1), encoded by LYZL1 or AMY1B or AMY1C or AMY1A or AMY2B or AMY2A. Closed in the default model.
- H2O + maltotriose -> glucose + maltose in the extracellular. MAR08581 (EC 3.2.1.1), encoded by LYZL1 or AMY1B or AMY1C or AMY1A or AMY2B or AMY2A. Closed in the default model.
- H2O + maltose -> 2 glucose in the extracellular. MAR03989 (EC 3.2.1.20), encoded by CAPN3 or GAA or GANC or MGAM. PMID 1885588, 2141837, 3128290, 6362728, 7358666.
- H2O + maltotriose -> glucose + maltose in the lysosome. MAR08592 (EC 3.2.1.20), encoded by GAA. Closed in the default model.
- H2O + maltose -> 2 glucose in the lysosome. MAR08589 (EC 3.2.1.20), encoded by GAA. Closed in the default model.
- 8 H2O + starch structure 1 -> 8 glucose + starch structure 2 in the extracellular. MAR08583 (EC 3.2.1.3), encoded by MGAM. Closed in the default model.
- H2O + starch structure 2 -> glucose + maltose in the extracellular. MAR08584 (EC 3.2.1.10), encoded by SI. Closed in the default model.
- 8 H2O + glycogenin G4G7 -> 8 glucose + Glycogen, Structure 4 (Glycogenin-1,6-{2[1,4-Glc], [1,4-Glc]}) in the extracellular. Alpha-Amylase, Extracellular (Glygn2 -> Glygn4) (EC 3.2.1.1), encoded by (SLC7A9 and SLC3A1) or SLC3A2 or AMY1B or AMY1C or AMY1A or AMY2B or AMY2A. Closed in the default model.
- H2O + Glycogen, Structure 4 (Glycogenin-1,6-{2[1,4-Glc], [1,4-Glc]}) -> glucose + Glycogen, Structure 5 (Glycogenin-2[1,4-Glc]) in the extracellular. Oligo-1, 6-Glucosidase (Glygn4 -> Glygn5), Extracellular (EC 3.2.1.10), encoded by SI. Closed in the default model.
- H2O + trehalose -> 2 glucose in the cytosol. Alpha, Alpha-Trehalase (EC 3.2.1.28), encoded by TREH or PGGHG. Closed in the default model.
- H2O + UDP-glucose -> 2 H+ + UMP + glucose-1-phosphate in the extracellular. UDPglucose Pyrophosphohydrolase (EC 3.6.1.45), encoded by ENPP3 or ENPP1. PMID 11579996, 11946484, 12429023, 12846830, 1315502, 2822037, 2848456, 3001038, 4403504, 7532398, 7860751, 8001561.
- glycogenin + 8 UDP-glucose -> glycogenin G8 + 8 H+ + 8 UDP in the cytosol. MAR05395 (EC 2.4.1.186), encoded by GYG2 or GYG1. PMID 12133002, 4475632, 5810070. Closed in the default model.
- glycogenin G8 + 3 UDP-glucose -> glycogenin G11 + 3 H+ + 3 UDP in the cytosol. MAR05396 (EC 2.4.1.11), encoded by GYG2 or GYS1 or GYS2 or GYG1. PMID 12133002, 4475632, 5810070. Closed in the default model.
- glycogenin G11 -> glycogenin G4G7 in the cytosol. MAR05397 (EC 2.4.1.18), encoded by GBE1. PMID 12133002, 4475632, 5810070. Closed in the default model.
- glycogenin G4G7 + 3 Pi -> 3 glucose-1-phosphate + glycogenin G4G4 in the cytosol. MAR05398 (EC 2.4.1.1), encoded by PYGM or PYGL or PYGB. PMID 12133002, 4475632, 5810070. Closed in the default model.
- 1,3-bisphospho-D-glycerate + glucose-1-phosphate -> 3-phospho-D-glycerate + glucose-1,6-bisphosphate in the cytosol. MAR08585 (EC 2.7.1.106), encoded by PGM2L1.
- glycogenin G4G4 -> glycogenin G7G1 in the cytosol. MAR05399 (EC 2.4.1.25), encoded by AGL. PMID 12133002, 4475632, 5810070. Closed in the default model.
- glycogenin G7G1 + H2O -> glucose + glycogenin G7 in the cytosol. MAR05400 (EC 3.2.1.33), encoded by AGL. PMID 12133002, 4475632, 5810070. Closed in the default model.
- glycogenin G7 + 7 Pi -> 7 glucose-1-phosphate + glycogenin in the cytosol. MAR05401 (EC 2.4.1.1), encoded by PYGM or PYGL or PYGB. PMID 12133002, 4475632, 5810070. Closed in the default model.
- glycogenin G4G4 + H2O -> glucose + glycogenin G7 in the cytosol. Glycogen Debranching Enzyme (EC 3.2.1.33), encoded by AGL. PMID 1374391. Closed in the default model.